KBase model GCF_000202635.1: Fructose and mannose metabolism
Organism: Microbacterium testaceum StLB037
9 reactions and 11 genes.
The model file names no subsystems; reactions are grouped by the subsystem or pathway that their identifiers have in BiGG, VMH, KEGG or MetaCyc, so a group may be only a fragment of its pathway.

reaction | equation | compartment | EC | gene rule | PMID
ATP:D-fructose-1-phosphate 6-phosphotransferase | ATP + D-fructose-1-phosphate <-> ADP + H+ + D-fructose-1,6-bisphosphate | cytosol | 2.7.1.56 | MTES_RS15910 | -
D-Fructose 1-phosphate D-glyceraldehyde-3-phosphate-lyase | D-fructose-1-phosphate <-> Glycerone-phosphate + D-Glyceraldehyde | cytosol | 4.1.2.13 | MTES_RS14925 | -
L-Rhamnulose-1-phosphate lactaldehyde-lyase | L-Rhamnulose 1-phosphate <-> Glycerone-phosphate + L-Lactaldehyde | cytosol | 4.1.2.19 | MTES_RS09775 | -
GDP-L-fucose:NADP+ 4-oxidoreductase (3,5-epimerizing) | NADP + GDP-L-fucose <-> NADPH + H+ + GDP-4-dehydro-D-rhamnose | cytosol | 1.1.1.271 | MTES_RS11120 | -
L-Rhamnose ketol-isomerase | L-Rhamnose <-> L-Rhamnulose | cytosol | 5.3.1.14 | MTES_RS09770 | -
ATP:L-rhamnulose 1-phosphotransferase | ATP + L-Rhamnulose <-> ADP + H+ + L-Rhamnulose 1-phosphate | cytosol | 2.7.1.5 | MTES_RS09780 | -
D-Mannose 6-phosphate 1,6-phosphomutase | D-mannose-6-phosphate <-> D-Mannose1-phosphate | cytosol | 5.4.2.8 | MTES_RS02930 | -
GDP:D-mannose-1-phosphate guanylyltransferase | GDP + D-Mannose1-phosphate <-> Phosphate + GDP-mannose | cytosol | 2.7.7.22 | MTES_RS03045 | -
GDP-mannose 4,6-hydro-lyase (GDP-4-dehydro-6-deoxy-D-mannose-forming) | GDP-mannose -> H2O + GDP-4-dehydro-D-rhamnose | cytosol | 4.2.1.47 | MTES_RS04545 and MTES_RS04540 and MTES_RS11115 | -

Genes: MTES_RS04545, MTES_RS04540, MTES_RS11115, MTES_RS15910, MTES_RS09780, MTES_RS14925, MTES_RS03045, MTES_RS11120, MTES_RS09770, MTES_RS09775, MTES_RS02930